F3R11 (sirno/niche_expansion_data), a genome-scale metabolic model of an organism or community that the file does not name: subsystems with one or two reactions
The model file names no subsystems; reactions are grouped by the subsystem or pathway that their identifiers have in BiGG, VMH, KEGG or MetaCyc, so a group may be only a fragment of its pathway.

Aromatic Acid Breakdown
- H+ [periplasm] + 3 Hydroxyphenylacetic acid [periplasm] -> H+ [cytosol] + 3 Hydroxyphenylacetic acid [cytosol]. HPA permease, encoded by SEED_fig_6666666_289137_peg_1402.
- H+ + NADH + O2 + 3 Hydroxyphenylacetic acid -> H2O + NAD+ + 3-4-Dihydroxyphenylacetate in the cytosol. HPA monooxygenase (EC 1.14.14.9), no gene assigned.

Benzoate degradation
- CoA + 3-Oxoadipyl-CoA -> Acetyl-CoA + Succinyl-CoA in the cytosol. 3-oxoadipyl-CoA thiolase (EC 2.3.1.174), encoded by SEED_fig_6666666_289137_peg_1462 or SEED_fig_6666666_289137_peg_2454 or SEED_fig_6666666_289137_peg_2498.

Urea cycle and metabolism of amino groups
- 4-Aminobutanal + H2O + NADP+ -> 4-Aminobutanoate + 2 H+ + NADPH in the cytosol. 4-Aminobutyraldehyde:NAD+ oxidoreductase (EC 1.2.1.3), no gene assigned.

Aminosugars metabolism
- N-Acetyl-D-glucosamine 6-phosphate <-> N-Acetyl-D-glucosamine 1-phosphate in the cytosol. Phosphoacetylglucosamine mutase (EC 5.4.2.3), no gene assigned.

Alternate Carbon, Butanediol Metabolism
- CoA + NAD+ + R Acetoin -> Acetaldehyde + Acetyl-CoA + H+ + NADH in the cytosol. Acetoin dehydrogenase, encoded by SEED_fig_6666666_289137_peg_2657 or (SEED_fig_6666666_289137_peg_1902 and SEED_fig_6666666_289137_peg_2614).

Transport of unknown mechanism
- Acetamide [extracellular space] <-> Acetamide [cytosol]. Acetamide transport, extracellular, no gene assigned.

Thiamine metabolism
- 5-amino-1-(5-phospho-D-ribosyl)imidazole + 2 H+ -> 4-Amino-5-hydroxymethyl-2-methylpyrimidine + Glycolaldehyde + Phosphate in the cytosol. 4 amino 5 hydroxymethyl 2 methylpyrimidine synthetase, no gene assigned.

Coenzymes and prosthetic groups
- 5-amino-1-(5-phospho-D-ribosyl)imidazole + H2O -> 4-Amino-5-hydroxymethyl-2-methylpyrimidine + Glycolaldehyde + 0.5 O2 + Phosphate in the cytosol. 4 amino 5 hydroxymethyl 2 methylpyrimidine synthetase, no gene assigned.

Purine metabolism (De novo)
- 5-amino-1-(5-phospho-D-ribosyl)imidazole + ATP + CO2 + H2O -> 5-amino-1-(5-phospho-D-ribosyl)imidazole-4-carboxylate + ADP + 2 H+ + Phosphate in the cytosol. Phosphoribosylaminoimidazole carboxylase  ATP dependent, encoded by SEED_fig_6666666_289137_peg_858.

IMP Biosynthesis
- 5-amino-1-(5-phospho-D-ribosyl)imidazole + CO2 <-> 5-amino-1-(5-phospho-D-ribosyl)imidazole-4-carboxylate + H+ in the cytosol. Phosphoribosylaminoimidazole carboxylase (EC 4.1.1.21), encoded by SEED_fig_6666666_289137_peg_1823 or (SEED_fig_6666666_289137_peg_858 and SEED_fig_6666666_289137_peg_859).

Glycerolipid metabolism
- D-Glyceraldehyde + H+ + NADPH -> Glycerol + NADP+ in the cytosol. Alcohol dehydrogenase  glycerol  NADP (EC 1.1.1.72), encoded by SEED_fig_6666666_289137_peg_1232.

Purine metabolism
- Allantoin [extracellular space] + H+ [extracellular space] <-> Allantoin [cytosol] + H+ [cytosol]. Allantoin transport in via proton symport, encoded by SEED_fig_6666666_289137_peg_2854.
- ATP + Deoxyguanosine -> ADP + DGMP + H+ in the cytosol. Deoxyguanosine kinase (EC 2.7.1.113, 2.7.1.145, 2.7.1.74), no gene assigned.

Other Amino Acid Metabolism
- H2O + Acetamide -> Acetate + Ammonium in the cytosol. Amidase (EC 3.5.1.4), encoded by SEED_fig_6666666_289137_peg_1175.
- Choline + NAD+ -> Betaine aldehyde + H+ + NADH in the cytosol. Choline dehydrogenase (EC 1.1.1.1), encoded by SEED_fig_6666666_289137_peg_1124 or SEED_fig_6666666_289137_peg_83.

Starch metabolism
- 499 H2O + Starch n=1200 repeat units (300 repeat units amylose, 900 repeat units amylopectin, corresponds to potatoe starch) -> 100 D-Glucose + 100 Maltose + 300 Maltotriose in the extracellular space. Starch hydrolysis by alpha-1,4-amylase and alpha-1,6 pullulanase, encoded by SEED_fig_6666666_289137_peg_1311.
- 199 H2O + Amylose (n=300 repeat units, alpha-1,4-glc) -> 100 D-Glucose + 100 Maltose in the extracellular space. Amylose hydrolysis by alpha-1,4-amylase, encoded by SEED_fig_6666666_289137_peg_1311.

Alternate Carbon and Nitrogen source, Amines and Polyamines Metabolism
- Betaine aldehyde + H2O + NADP+ -> Glycine betaine + 2 H+ + NADPH in the cytosol. Betaine-aldehyde dehydrogenase (EC 1.2.1.8), no gene assigned.
- H2O + Choline sulfate -> Choline + H+ + Sulfate in the cytosol. CHOLINE-SULFATASE-RXN (EC 3.1.6.6), no gene assigned.

Aromatic Compounds Degradation, B Ketoadipate pathway
- H+ + NADH + O2 + Benzoate -> NAD+ + Cis-1,2-Dihydroxycyclohexa-3,5-diene-1-carboxylate in the cytosol. Benzoate 1,2-dioxygenase (EC 1.14.12.10), encoded by SEED_fig_6666666_289137_peg_116.
- NAD+ + Cis-1,2-Dihydroxycyclohexa-3,5-diene-1-carboxylate -> CO2 + NADH + Catechol in the cytosol. 1,2-dihydrodihydroxybenzoate dehydrogenase (EC 1.3.1.25), no gene assigned.

Aromatic Compounds Degradation, Toluene Pathway
- O2 + Catechol -> 2-Hydroxymuconate semialdehyde in the cytosol. Catechol 2 3 dioxygenase (EC 1.13.11.2), no gene assigned.
- H2O + 2-Hydroxymuconate semialdehyde -> Formate + 2 H+ + 2-Oxopent-4-enoate in the cytosol. 2 hydroxymuconic semi aldehyde (EC 3.7.1.9), encoded by SEED_fig_6666666_289137_peg_3090.

Transport, ABC system
- ATP [cytosol] + H2O [cytosol] + Choline sulfate [periplasm] -> ADP [cytosol] + H+ [cytosol] + Phosphate [cytosol] + Choline sulfate [cytosol]. Choline sulfate ABC transporter, encoded by SEED_fig_6666666_289137_peg_2566.
- ATP [cytosol] + H2O [cytosol] + Urea [periplasm] -> ADP [cytosol] + H+ [cytosol] + Phosphate [cytosol] + Urea [cytosol]. Urea transport via ABC system (periplasm), encoded by SEED_fig_6666666_289137_peg_1178 and SEED_fig_6666666_289137_peg_1180 and SEED_fig_6666666_289137_peg_1304 and SEED_fig_6666666_289137_peg_1305 and SEED_fig_6666666_289137_peg_1307.

Secondary transporters
- H+ [extracellular space] + Chorismate [extracellular space] <-> Chorismate [cytosol] + H+ [cytosol]. Chorismate transport inout via proton symport, no gene assigned.

Nucleotide Metabolism
- ATP + Ammonium + UTP -> ADP + CTP + 2 H+ + Phosphate in the cytosol. CTP synthase  NH3 (EC 6.3.4.2), no gene assigned.

Pyrimidine metabolism
- DCMP + H+ + H2O <-> DUMP + Ammonium in the cytosol. DCMP deaminase (EC 3.5.4.12), no gene assigned.

Folate biosynthesis
- Dihydroneopterin -> Glycolaldehyde + 2 Amino 4 hydroxy 6 hydroxymethyl 7 8 dihydropteridine in the cytosol. Dihydroneopterin aldolase, encoded by SEED_fig_6666666_289137_peg_2162.
- 4-Aminobenzoate + 2 Amino 4 hydroxy 6 hydroxymethyl 7 8 dihydropteridine -> Dihydropteroate + H2O in the cytosol. Dihydropteroate synthase, encoded by SEED_fig_6666666_289137_peg_1615.

UTP/CTP de novo Synthesis
- (S)-Dihydroorotate + Menaquinone 6 <-> Orotate + Menaquinol 6 in the cytosol. DHORD3 (EC 1.3.3.1), no gene assigned.

Phenylacetyl-CoA pathway
- CoA + 2 H2O + 1,2-Dihydroxy-1,2-dihydrophenylacetyl-CoA -> (3S)-3-Hydroxyadipyl-CoA + Acetyl-CoA + H+ + H2 in the cytosol. 1,2-Dihydroxy-1,2-dihydrophenylacetyl-CoA Hydratase/Isomerase/Ketothiolase complex, encoded by (SEED_fig_6666666_289137_peg_2495 and SEED_fig_6666666_289137_peg_2498) or (SEED_fig_6666666_289137_peg_2495 and SEED_fig_6666666_289137_peg_2498 and SEED_fig_6666666_289137_peg_2505).

Methane metabolism
- Formate + NAD+ -> CO2 + NADH in the cytosol. Formate dehydrogenase (EC 1.2.1.2), encoded by SEED_fig_6666666_289137_peg_2680 or (SEED_fig_6666666_289137_peg_2681 and SEED_fig_6666666_289137_peg_2682 and SEED_fig_6666666_289137_peg_2683).

Phosphate and sulfur
- Methanesulfonate + O2 + Flavin mononucleotide reduced -> Formaldehyde + FMN + H+ + H2O + Sulfite in the cytosol. FmnRD dependent monooxygenase  methanesulfonate, no gene assigned.

Iron uptake and metabolism
- 2 Flavodoxin semi oxidized + NADPH -> 2 Flavodoxin reduced + H+ + NADP+ in the cytosol. Flavodoxin reductase (NADPH), encoded by SEED_fig_6666666_289137_peg_254.

Membrane bioenergetics
- FMN + H+ + NADPH -> NADP+ + Flavin mononucleotide reduced in the cytosol. FMN reductase  NADPH dependent, encoded by SEED_fig_6666666_289137_peg_2524.
- 2 H+ [cytosol] + Nitrate [cytosol] + Menaquinol 7 [cytosol] -> H2O [cytosol] + Nitrite [cytosol] + 2 H+ [extracellular space] + Menaquinone 7 [cytosol]. Nitrate reductase, encoded by SEED_fig_6666666_289137_peg_2637.

Carbohydrates and related molecules
- H2O + Formamide -> Formate + Ammonium in the cytosol. FORAMD (EC 3.5.1.49), encoded by SEED_fig_6666666_289137_peg_1507 or SEED_fig_6666666_289137_peg_2841.

Central Metabolism
- FAD + Glycerol 3-phosphate -> Dihydroxyacetone phosphate + FADH2 in the cytosol. Glycerol-3-phosphate dehydrogenase (FAD) (EC 1.1.99.5), encoded by SEED_fig_6666666_289137_peg_223.
- Acetoacetate + Succinyl-CoA -> Acetoacetyl-CoA + Succinate in the cytosol. 3-oxoacid CoA-transferase (Succinyl-CoA: acetoacetate) (EC 2.8.3.5), encoded by SEED_fig_6666666_289137_peg_2452 or SEED_fig_6666666_289137_peg_2453 or SEED_fig_6666666_289137_peg_2902.

One carbon pool by folate
- 5,6,7,8-Tetrahydrofolate + S Aminomethyldihydrolipoylprotein -> 5,10-Methylenetetrahydrofolate + Ammonium + Dihydrolipolprotein in the cytosol. Glycine cleavage complex (EC 2.1.2.10), no gene assigned.

Galactose metabolism
- H2O + Tryptophanyl-beta-D-glucuronide -> D-Glucuronate + H+ + L-Tryptophan in the cytosol. Beta-glucuronidase (tryptophanyl), no gene assigned.
- L-Tryptophan + UDP-D-glucuronate <-> UDP + Tryptophanyl-beta-D-glucuronide in the cytosol. Glucuronosyltransferase (tryptophanyl), no gene assigned.

Glyoxylate Metabolism
- ATP + (R)-Glycerate -> 3-Phospho-D-glycerate + ADP + H+ in the cytosol. Glycerate kinase (EC 2.7.1.31), encoded by SEED_fig_6666666_289137_peg_460.

Glycogen Metabolism
- 1124 H2O + Glycogen (n=1500 repeat units) (glc alpha 1,4/6 glc) -> 750 D-Glucose + 375 Maltose in the extracellular space. Glycogen hydrolysis by samylases, encoded by SEED_fig_6666666_289137_peg_1311.

Glyoxylate and dicarboxylate metabolism
- Glycolate + O2 -> Glyoxylate + Hydrogen peroxide in the cytosol. Glycolate oxidase (EC 1.1.3.15), encoded by SEED_fig_6666666_289137_peg_1564 and SEED_fig_6666666_289137_peg_1566 and SEED_fig_6666666_289137_peg_1567.
- Glyoxylate + L-Serine <-> Glycine + Hydroxypyruvate in the cytosol. Serine-glyoxilate aminotransferase (EC 2.6.1.45), no gene assigned.

Calvin cycle/Pentose phosphate pathway
- (R)-S-Lactoylglutathione <-> Reduced glutathione + Methylglyoxal in the cytosol. Glyoxalase I; Ni-dependent (EC 4.4.1.5), no gene assigned.

Glutathione metabolism
- 2 Reduced glutathione + Hydrogen peroxide -> Oxidized glutathione + 2 H2O in the cytosol. Glutathione peridoxase (EC 1.11.1.9), encoded by SEED_fig_6666666_289137_peg_172.

Terpenoid backbone biosynthesis
- Hydroxymethylglutaryl CoA C27H39N7O20P3S -> Acetoacetate + Acetyl-CoA in the cytosol. Hydroxymethylglutaryl-CoA lyase (EC 4.1.3.4), encoded by SEED_fig_6666666_289137_peg_584.

Fatty acid elongation
- Acetyl-CoA + 20 H+ + 7 Malonyl-CoA + 14 NADPH -> 7 CO2 + 8 CoA + 6 H2O + Hexadecanoate (n-C16:0) + 14 NADP+ in the cytosol. B-ketoacyl synthetase (palmitate, n-C16:0) (EC 2.3.1.85), encoded by SEED_fig_6666666_289137_peg_1220.

Channel-type facilitator
- Potassium [cytosol] + H+ [extracellular space] -> H+ [cytosol] + Potassium [extracellular space]. Potassium transport out via proton antiport, encoded by SEED_fig_6666666_289137_peg_1086 or SEED_fig_6666666_289137_peg_1088 or SEED_fig_6666666_289137_peg_1090 or SEED_fig_6666666_289137_peg_1091.
- Nitrite [cytosol] -> Nitrite [extracellular space]. Nitrite transport, extracellular, encoded by SEED_fig_6666666_289137_peg_1135.

Anaplerotic Pathway
- Menaquinol 8 + 2 Pyruvate + Dihydrolipoyl carrier protein LarG <-> 2 D-Lactate + Menaquinone 8 + Lipoyl carrier protein LarG in the cytosol. Lactate dehydrogenase, no gene assigned.

Starch and sucrose metabolism
- H2O + Maltose -> 2 D-Glucose in the cytosol. Alpha glucosidase (EC 3.2.1.20), no gene assigned.

Fructose and mannose metabolism
- GTP + H+ + D-Mannose 1-phosphate -> GDP-D-mannose + Diphosphate in the cytosol. Mannose 1 phosphate guanylyltransferase (EC 2.7.7.13), encoded by SEED_fig_6666666_289137_peg_1793.

1 2 Propanediol Catabolism
- CoA + NAD+ + Propanal <-> H+ + NADH + Propanoyl-CoA in the cytosol. Methylmalonate-semialdehyde dehydrogenase (propanol) (EC 1.2.1.87), encoded by SEED_fig_6666666_289137_peg_85.

Oxidoreduction of electron transfer metabolites
- 4.5 H+ [cytosol] + NADH [cytosol] + Ubiquinone-8 [cytosol] -> NAD+ [cytosol] + Ubiquinol-8 [cytosol] + 3.5 H+ [extracellular space]. NADH dehydrogenase (ubiquinone-8 & 3.5 protons) (EC 1.6.5.3), encoded by SEED_fig_6666666_289137_peg_1086.
- H+ + NADPH + Succinyl-CoA <-> CoA + NADP+ + Succinic semialdehyde in the cytosol. Succinyl-coA reductase (NADPH) (EC 1.2.1.76), encoded by SEED_fig_6666666_289137_peg_1901.

Other
- H+ + Ammonia <-> Ammonium in the cytosol. Ammomnium proton dissociation, spontaneous (no gene).

Biomass and maintenance functions
- ATP + H2O -> ADP + H+ + Phosphate in the cytosol. Nucleoside-triphosphatase (ATP) (EC 3.6.4.9), encoded by SEED_fig_6666666_289137_peg_1024 or SEED_fig_6666666_289137_peg_1616 or SEED_fig_6666666_289137_peg_1623.
- ATP + H2O -> ADP + H+ + Phosphate in the cytosol. ATP maintenance requirement (EC 3.6.1.15, 3.6.1.3, 3.6.1.5), spontaneous (no gene).

ORN transport
- ATP [cytosol] + H2O [cytosol] + Ornithine [extracellular space] -> ADP [cytosol] + H+ [cytosol] + Ornithine [cytosol] + Phosphate [cytosol]. Ornithine transport via ABC system (EC 3.6.3.21), encoded by SEED_fig_6666666_289137_peg_1573 and SEED_fig_6666666_289137_peg_1575.

Amino Acid Metabolism
- N2-Acetyl-L-ornithine + L-Glutamate <-> N-Acetyl-L-glutamate + Ornithine in the cytosol. Ornithine transacetylase (EC 2.3.1.35), encoded by SEED_fig_6666666_289137_peg_3076.
- L-Homoserine + O-Phospho-L-serine -> O-Phospho-L-homoserine + L-Serine in the cytosol. Phosphoserine:homoserine phosphotransferase, encoded by SEED_fig_6666666_289137_peg_1969.

Gluconeogenesis
- H+ + Pyruvate + Lipoamide -> CO2 + S-Acetyldihydrolipoamide in the cytosol. Pyruvate dehydrogenase (lipoamide) (EC 1.2.4.1), encoded by SEED_fig_6666666_289137_peg_1589.
- CoA + S-Acetyldihydrolipoamide <-> Acetyl-CoA + Dihydrolipoamide in the cytosol. Pyruvate dehydrogenase (dihydrolipoamide) reversible (EC 2.3.1.12), encoded by SEED_fig_6666666_289137_peg_1588.

Phenylalanine metabolism
- H2 + O2 + Phenylacetyl-CoA -> 1,2-Dihydroxy-1,2-dihydrophenylacetyl-CoA in the cytosol. Phenylacetyl-CoA oxygenase/reductase, encoded by (SEED_fig_6666666_289137_peg_2252 and SEED_fig_6666666_289137_peg_2253) or (SEED_fig_6666666_289137_peg_2500 and SEED_fig_6666666_289137_peg_2501 and SEED_fig_6666666_289137_peg_2502 and SEED_fig_6666666_289137_peg_2503 and SEED_fig_6666666_289137_peg_2504).

Respiration
- ATP + Diphosphate -> ADP + Inorganic triphosphate in the cytosol. Polyphosphate kinase, encoded by SEED_fig_6666666_289137_peg_1838 or SEED_fig_6666666_289137_peg_2025.
- ATP + Phosphate -> ADP + Diphosphate in the cytosol. Polyphosphate kinase, encoded by SEED_fig_6666666_289137_peg_2025.

Nucleotides and nucleic acids
- ATP + 2-(Formamido)-N1-(5-phospho-D-ribosyl)acetamidine -> ADP + 5-amino-1-(5-phospho-D-ribosyl)imidazole + H+ + Phosphate in the cytosol. Phosphoribosylaminoimidazole synthetase (EC 6.3.3.1), no gene assigned.
- 2 H2O + O2 + Urate -> Allantoin + CO2 + Hydrogen peroxide in the cytosol. Uricase (EC 1.7.3.3), encoded by SEED_fig_6666666_289137_peg_1552 or (SEED_fig_6666666_289137_peg_1551 and SEED_fig_6666666_289137_peg_1552).

SUCC transport
- ATP [cytosol] + H2O [cytosol] + Succinate [extracellular space] -> ADP [cytosol] + H+ [cytosol] + Phosphate [cytosol] + Succinate [cytosol]. Succinate transport via ABC system, encoded by SEED_fig_6666666_289137_peg_848.

Photosynthesis
- Succinate [cytosol] + Plastoquinone [periplasm] -> Fumarate [cytosol] + Plastoquinol [periplasm]. Succinate dehydrogenase (periplasm), encoded by SEED_fig_6666666_289137_peg_1403.

Lipopolysaccharide biosynthesis
- DTDP-L-rhamnose + NADP+ <-> DTDP-4-dehydro-6-deoxy-L-mannose + H+ + NADPH in the cytosol. DTDP-4-dehydrorhamnose reductase (EC 1.1.1.133), encoded by SEED_fig_6666666_289137_peg_2119.

Cofactor and Prosthetic Group Metabolism
- Hydrogen peroxide + Reduced thioredoxin -> 2 H2O + Oxidized thioredoxin in the cytosol. Hydrogen peroxide reductase (thioredoxin) (EC 1.11.1.16), encoded by SEED_fig_6666666_289137_peg_2054 or SEED_fig_6666666_289137_peg_71 or (SEED_fig_6666666_289137_peg_1594 and SEED_fig_6666666_289137_peg_71) or (SEED_fig_6666666_289137_peg_2266 and SEED_fig_6666666_289137_peg_71).

Tryptophan metabolism
- 2-Oxoglutarate + L-Tryptophan <-> L-Glutamate + Indolepyruvate in the cytosol. Tryptophan transaminase (EC 2.6.1.27), encoded by SEED_fig_6666666_289137_peg_1263 or SEED_fig_6666666_289137_peg_1645 or SEED_fig_6666666_289137_peg_2987.

UREA CYCLE
- 2 H+ + H2O + Urea -> CO2 + 2 Ammonium in the cytosol. Urease (EC 3.5.1.5), encoded by SEED_fig_6666666_289137_peg_1297 or SEED_fig_6666666_289137_peg_1300 or (SEED_fig_6666666_289137_peg_1300 and SEED_fig_6666666_289137_peg_1301 and SEED_fig_6666666_289137_peg_1302) or (SEED_fig_6666666_289137_peg_1297 and SEED_fig_6666666_289137_peg_1298 and SEED_fig_6666666_289137_peg_1299 and SEED_fig_6666666_289137_peg_1300 and SEED_fig_6666666_289137_peg_1301 and SEED_fig_6666666_289137_peg_1302 and SEED_fig_6666666_289137_peg_1303).